# Cardiolipin Biosynthesis CL(i-13:0/i-17:0/i-14:0/i-20:0) (SMP0058664, PW059589)

Organism: Homo sapiens
Category: Disease

## Description
Cardiolipin (CL) is an important component of the inner mitochondrial membrane where it constitutes about 20% of the total lipid composition. It is essential for the optimal function of numerous enzymes that are involved in mitochondrial energy metabolism. (Wikipedia) Cardiolipin biosynthesis occurs mainly in the mitochondria, but there also exists an alternative synthesis route for CDP-diacylglycerol that takes place in the endoplasmic reticulum. This second route may supplement this pathway. All membrane-localized enzymes are coloured dark green in the image. First, dihydroxyacetone phosphate (or glycerone phosphate) from glycolysis is used by the cytosolic enzyme glycerol-3-phosphate dehydrogenase [NAD(+)] to synthesize sn-glycerol 3-phosphate. Second, the mitochondrial outer membrane enzyme glycerol-3-phosphate acyltransferase esterifies an acyl-group to the sn-1 position of sn-glycerol 3-phosphate to form 1-acyl-sn-glycerol 3-phosphate (lysophosphatidic acid or LPA). Third, the enzyme 1-acyl-sn-glycerol-3-phosphate acyltransferase converts LPA into phosphatidic acid (PA or 1,2-diacyl-sn-glycerol 3-phosphate) by esterifying an acyl-group to the sn-2 position of the glycerol backbone. PA is then transferred to the inner mitochondrial membrane to continue cardiolipin synthesis. Fourth, magnesium-dependent phosphatidate cytidylyltransferase catalyzes the conversion of PA into CDP-diacylglycerol. Fifth, CDP-diacylglycerol--glycerol-3-phosphate 3-phosphatidyltransferase synthesizes phosphatidylglycerophosphate (PGP). Sixth, phosphatidylglycerophosphatase and protein-tyrosine phosphatase dephosphorylates PGP to form phosphatidylglycerol (PG). Last, cardiolipin synthase catalyzes the synthesis of cardiolipin by transferring a phosphatidyl group from a second CDP-diacylglycerol to PG. It requires a divalent metal cation cofactor. Newly synthesized cardiolipins undergo remodeling, a process carried out by the enzyme tafazzin. A mutated tafazzin gene disrupts this post-synthetic remodeling and causes Barth syndrome (BTHS), an X-linked human disease (PMID: 16973164). BTHS patients seem to lack acyl specificity and consequently, many potential cardiolipin species can exist (PMID: 16226238).

## Proteins
Phosphatidate cytidylyltransferase 2 (CDS2, O95674); Cardiolipin synthase (CRLS1, Q9UJA2); CDP-diacylglycerol--glycerol-3-phosphate 3-phosphatidyltransferase, mitochondrial (PGS1, Q32NB8); Glycerol-3-phosphate acyltransferase 1, mitochondrial (GPAM, Q9HCL2); Glycerol-3-phosphate dehydrogenase [NAD(+)], cytoplasmic (GPD1, P21695); Phosphatidylglycerophosphatase and protein-tyrosine phosphatase 1 (PTPMT1, Q8WUK0); 1-acyl-sn-glycerol-3-phosphate acyltransferase epsilon (AGPAT5, Q9NUQ2)

## Metabolites
CDP-DG(i-13:0/i-17:0); CDP-DG(i-14:0/i-20:0); CL(i-13:0/i-17:0/i-14:0/i-20:0); Coenzyme A; Cytidine monophosphate; Cytidine triphosphate; Dihydroxyacetone phosphate; Glycerol 3-phosphate; Hydrogen Ion; Isoheptadecanoyl-CoA; Isotridecanoyl-CoA; LPA(i-13:0/0:0); NAD; NADH; PA(i-13:0/i-17:0); PG(i-13:0/i-17:0); PGP(i-13:0/i-17:0); Phosphate; Pyrophosphate; Water

## Reactions
1. NADH + Dihydroxyacetone phosphate + Hydrogen Ion => NAD + Glycerol 3-phosphate; catalysed by Glycerol-3-phosphate dehydrogenase [NAD(+)], cytoplasmic (GPD1)
2. Isotridecanoyl-CoA + Glycerol 3-phosphate => Coenzyme A + LPA(i-13:0/0:0); catalysed by Glycerol-3-phosphate acyltransferase 1, mitochondrial (GPAM)
3. LPA(i-13:0/0:0) + Isoheptadecanoyl-CoA => Coenzyme A + PA(i-13:0/i-17:0); catalysed by 1-acyl-sn-glycerol-3-phosphate acyltransferase epsilon (AGPAT5)
4. Cytidine triphosphate + PA(i-13:0/i-17:0) => CDP-DG(i-13:0/i-17:0) + Pyrophosphate; catalysed by Phosphatidate cytidylyltransferase 2 (CDS2); EC 2.7.7.41
5. CDP-DG(i-13:0/i-17:0) + Glycerol 3-phosphate => Cytidine monophosphate + PGP(i-13:0/i-17:0); catalysed by CDP-diacylglycerol--glycerol-3-phosphate 3-phosphatidyltransferase, mitochondrial (PGS1); EC 2.7.8.5
6. Water + PGP(i-13:0/i-17:0) => PG(i-13:0/i-17:0) + Phosphate; catalysed by Phosphatidylglycerophosphatase and protein-tyrosine phosphatase 1 (PTPMT1)
7. PG(i-13:0/i-17:0) + CDP-DG(i-14:0/i-20:0) => Cytidine monophosphate + CL(i-13:0/i-17:0/i-14:0/i-20:0); catalysed by Cardiolipin synthase (CRLS1)

## Linked pathways
Glycolysis via Dihydroxyacetone phosphate

## References
PMID 16678169, PMID 21173190, PMID 22409430, PMID 18238778, PMID 16460752, PMID 24549054, PMID 7772607, PMID 14702039, PMID 17974005